output_orthofinder_from_sf301 (PaulineGHG/aucomana): TCA cycle III (animals)
Organism: an organism or community that the file does not name
8 reactions and 15 genes.

1. 2-oxoglutarate dehydrogenase complex
   2-oxoglutarate + coenzyme A + NAD+ -> succinyl-CoA + CO2 + NADH  (cytosol)
   Genes: (EcHS_A0773) or (EcHS_A0774)

2. succinyl-CoA synthetase
   succinate + coenzyme A + ATP <-> succinyl-CoA + ADP + phosphate  (cytosol)
   Genes: (EcHS_A0776) or (EcHS_A0775)

3. fumarase B, fumarate hydratase Class I
   (S)-malate <-> H2O + fumarate  (cytosol)
   Genes: (EcHS_A1687) or (EcHS_A1686) or (EcHS_A4363)

4. malate dehydrogenase
   (S)-malate + NAD+ <-> oxaloacetate + NADH + H+  (cytosol)
   Genes: (EcHS_A3425) or (EcHS_A1564)

5. citrate synthase
   acetyl-CoA + H2O + oxaloacetate -> citrate + coenzyme A + H+  (cytosol)
   Genes: EcHS_A0768

6. aconitate hydrase B
   citrate <-> cis-aconitate + H2O  (cytosol)
   Genes: (EcHS_A0122) or (EcHS_A1387)

7. cis-aconitate hydratase
   cis-aconitate + H2O <-> D-threo-isocitrate  (cytosol)
   Genes: (EcHS_A0122) or (EcHS_A1387)

8. succinate dehydrogenase, iron sulfur protein
   a ubiquinone + succinate -> an ubiquinol + fumarate  (cytosol)
   Genes: (EcHS_A0769) or (EcHS_A0772) or (EcHS_A0771)

Genes: EcHS_A0773, EcHS_A0774, EcHS_A0122, EcHS_A1387, EcHS_A0768, EcHS_A1687, EcHS_A1686, EcHS_A4363, EcHS_A3425, EcHS_A1564, EcHS_A0776, EcHS_A0775, EcHS_A0769, EcHS_A0772, EcHS_A0771